# Cardiolipin Biosynthesis CL(16:0/14:0/14:0/18:1(9Z)) (SMP0205664)

Organism: Homo sapiens
Category: Metabolite Pathway / Metabolic

## Reactions among these elements
1. Dihydroxyacetone phosphate + NADH => Glycerol 3-phosphate + NAD; catalyst: Glycerol-3-phosphate dehydrogenase [NAD(+)], cytoplasmic (GPD1)

## Proteins
Glycerol-3-phosphate dehydrogenase [NAD(+)], cytoplasmic (GPD1, P21695); 1-Acyl-sn-glycerol-3-phosphate acyltransferase epsilon (AGPAT5, Q9NUQ2); Phosphatidate cytidylyltransferase 2 (CDS2, O95674); CDP-diacylglycerol--glycerol-3-phosphate 3-phosphatidyltransferase, mitochondrial (PGS1, Q32NB8); Phosphatidylglycerophosphatase and protein-tyrosine phosphatase 1 (PTPMT1, Q8WUK0); Cardiolipin synthase (CRLS1, Q9UJA2); Glycerol-3-phosphate acyltransferase

## Genes in the diagram
GPAM

## Metabolites
CDP-DG(14:0/18:1(9Z)); CDP-DG(16:0/14:0); CL(16:0/14:0/14:0/18:1(9Z)); Coenzyme A; Cytidine monophosphate; Cytidine triphosphate; Dihydroxyacetone phosphate; Glycerol 3-phosphate; Hydrogen Ion; LysoPA(16:0/0:0); NAD; NADH; PA(16:0/14:0); PG(16:0/16:0); PGP(16:0/14:0); Phosphate; Pyrophosphate; Tetradecanoyl-CoA ; Water

## Summary
Cardiolipin (CL) is an important component of the inner mitochondrial membrane where it constitutes about 20% of the total lipid composition. It is essential for the optimal function of numerous enzymes that are involved in mitochondrial energy metabolism (Wikipedia). Cardiolipin biosynthesis occurs mainly in the mitochondria, but there also exists an alternative synthesis route for CDP-diacylglycerol that takes place in the endoplasmic reticulum. This second route may supplement this pathway. All membrane-localized enzymes are coloured dark green in the image. First, dihydroxyacetone phosphate (or glycerone phosphate) from glycolysis is used by the cytosolic enzyme glycerol-3-phosphate dehydrogenase [NAD(+)] to synthesize sn-glycerol 3-phosphate. Second, the mitochondrial outer membrane enzyme glycerol-3-phosphate acyltransferase esterifies an acyl-group to the sn-1 position of sn-glycerol 3-phosphate to form 1-acyl-sn-glycerol 3-phosphate (lysophosphatidic acid or LPA). Third, the enzyme 1-acyl-sn-glycerol-3-phosphate acyltransferase converts LPA into phosphatidic acid (PA or 1,2-diacyl-sn-glycerol 3-phosphate) by esterifying an acyl-group to the sn-2 position of the glycerol backbone. PA is then transferred to the inner mitochondrial membrane to continue cardiolipin synthesis. Fourth, magnesium-dependent phosphatidate cytidylyltransferase catalyzes the conversion of PA into CDP-diacylglycerol. Fifth, CDP-diacylglycerol--glycerol-3-phosphate 3-phosphatidyltransferase synthesizes phosphatidylglycerophosphate (PGP). Sixth, phosphatidylglycerophosphatase and protein-tyrosine phosphatase dephosphorylates PGP to form phosphatidylglycerol (PG). Last, cardiolipin synthase catalyzes the synthesis of cardiolipin by transferring a phosphatidyl group from a second CDP-diacylglycerol to PG. It requires a divalent metal cation cofactor.

## References
PMID 16678169, PMID 21173190, PMID 22409430, PMID 18238778, PMID 24549054, PMID 7772607, PMID 14702039, PMID 17974005